# Fatty acid metabolism - Bradyrhizobium amphicarpaeae
KEGG pathway brq01212
Organism: Bradyrhizobium amphicarpaeae (Prokaryotes > Bacteria > Alphaproteobacteria > Bradyrhizobium)
Projected from a reference pathway through KEGG orthologs, so not all of it need apply to this organism.
Class: Pathway map

Fatty acid biosynthesis, elongation (module M00083, complete in this genome):
1) Acetyl-[acyl-carrier protein] + Malonyl-[acyl-carrier protein] => Acetoacetyl-[acp]. Acetyl-[acyl-carrier protein] + Malonyl-[acyl-carrier protein] <=> Acetoacetyl-[acp] + CO2 + Acyl-carrier protein (R04355, EC 2.3.1.179, 2.3.1.41). Catalysed by 3-oxoacyl-[acyl-carrier-protein] synthase I: fabB (CIT40_31550); 3-oxoacyl-[acyl-carrier-protein] synthase II: fabF (CIT40_07130), CIT40_11840, CIT40_11845, fabF (CIT40_13160).
2) Acetoacetyl-[acp] => (3R)-3-Hydroxybutanoyl-[acyl-carrier protein]. (3R)-3-Hydroxybutanoyl-[acyl-carrier protein] + NADP+ <=> Acetoacetyl-[acp] + NADPH + H+ (R04533, EC 1.1.1.100). Catalysed by 3-oxoacyl-[acyl-carrier protein] reductase: CIT40_01770, CIT40_03070, CIT40_08220, fabG (CIT40_13150), CIT40_13800, CIT40_21850, CIT40_23705, CIT40_27615, CIT40_27620, CIT40_28370, CIT40_29125.
3) (3R)-3-Hydroxybutanoyl-[acyl-carrier protein] => But-2-enoyl-[acyl-carrier protein]. (3R)-3-Hydroxybutanoyl-[acyl-carrier protein] <=> But-2-enoyl-[acyl-carrier protein] + H2O (R04428, EC 4.2.1.59). Catalysed by 3-hydroxyacyl-[acyl-carrier protein] dehydratase / trans-2-decenoyl-[acyl-carrier protein] isomerase: fabA (CIT40_14260), fabA (CIT40_31555); 3-hydroxyacyl-[acyl-carrier-protein] dehydratase: CIT40_11850, fabZ (CIT40_16660).
4) But-2-enoyl-[acyl-carrier protein] => Butyryl-[acp]. Butyryl-[acp] + NAD+ <=> But-2-enoyl-[acyl-carrier protein] + NADH + H+ (R04429, EC 1.3.1.9). Catalysed by enoyl-[acyl-carrier protein] reductase I: fabI (CIT40_07745), fabI (CIT40_31545). Alternatively: Butyryl-[acp] + NADP+ <=> But-2-enoyl-[acyl-carrier protein] + NADPH + H+ (R04430, EC 1.3.1.10). Catalysed by enoyl-[acyl-carrier protein] reductase I: fabI.
5) Butyryl-[acp] + Malonyl-[acyl-carrier protein] => 3-Oxohexanoyl-[acp]. Butyryl-[acp] + Malonyl-[acyl-carrier protein] <=> 3-Oxohexanoyl-[acp] + CO2 + Acyl-carrier protein (R04952, EC 2.3.1.179, 2.3.1.41). Catalysed by 3-oxoacyl-[acyl-carrier-protein] synthase I: fabB; 3-oxoacyl-[acyl-carrier-protein] synthase II: fabF, CIT40_11840, CIT40_11845.
6) 3-Oxohexanoyl-[acp] => (3R)-3-Hydroxyhexanoyl-[acyl-carrier protein]. (3R)-3-Hydroxyhexanoyl-[acyl-carrier protein] + NADP+ <=> 3-Oxohexanoyl-[acp] + NADPH + H+ (R04953, EC 1.1.1.100). Catalysed by 3-oxoacyl-[acyl-carrier protein] reductase: CIT40_01770, CIT40_03070, CIT40_08220, fabG, CIT40_13800, CIT40_21850, CIT40_23705, CIT40_27615, CIT40_27620, CIT40_28370, CIT40_29125.
7) (3R)-3-Hydroxyhexanoyl-[acyl-carrier protein] => trans-Hex-2-enoyl-[acp]. (3R)-3-Hydroxyhexanoyl-[acyl-carrier protein] <=> trans-Hex-2-enoyl-[acp] + H2O (R04954, EC 4.2.1.59). Catalysed by 3-hydroxyacyl-[acyl-carrier protein] dehydratase / trans-2-decenoyl-[acyl-carrier protein] isomerase: fabA; 3-hydroxyacyl-[acyl-carrier-protein] dehydratase: CIT40_11850, fabZ.
8) trans-Hex-2-enoyl-[acp] => Hexanoyl-[acp]. Hexanoyl-[acp] + NAD+ <=> trans-Hex-2-enoyl-[acp] + NADH + H+ (R04955, EC 1.3.1.9). Catalysed by enoyl-[acyl-carrier protein] reductase I: fabI. Alternatively: Hexanoyl-[acp] + NADP+ <=> trans-Hex-2-enoyl-[acp] + NADPH + H+ (R04956, EC 1.3.1.10). Catalysed by enoyl-[acyl-carrier protein] reductase I: fabI.
9) Hexanoyl-[acp] + Malonyl-[acyl-carrier protein] => 3-Oxooctanoyl-[acp]. Hexanoyl-[acp] + Malonyl-[acyl-carrier protein] <=> 3-Oxooctanoyl-[acp] + CO2 + Acyl-carrier protein (R04957, EC 2.3.1.179, 2.3.1.41). Catalysed by 3-oxoacyl-[acyl-carrier-protein] synthase I: fabB; 3-oxoacyl-[acyl-carrier-protein] synthase II: fabF, CIT40_11840, CIT40_11845.
10) 3-Oxooctanoyl-[acp] => (3R)-3-Hydroxyoctanoyl-[acyl-carrier protein]. (3R)-3-Hydroxyoctanoyl-[acyl-carrier protein] + NADP+ <=> 3-Oxooctanoyl-[acp] + NADPH + H+ (R04536, EC 1.1.1.100). Catalysed by 3-oxoacyl-[acyl-carrier protein] reductase: CIT40_01770, CIT40_03070, CIT40_08220, fabG, CIT40_13800, CIT40_21850, CIT40_23705, CIT40_27615, CIT40_27620, CIT40_28370, CIT40_29125.
11) (3R)-3-Hydroxyoctanoyl-[acyl-carrier protein] => trans-Oct-2-enoyl-[acp]. (3R)-3-Hydroxyoctanoyl-[acyl-carrier protein] <=> trans-Oct-2-enoyl-[acp] + H2O (R04537, EC 4.2.1.59). Catalysed by 3-hydroxyacyl-[acyl-carrier protein] dehydratase / trans-2-decenoyl-[acyl-carrier protein] isomerase: fabA; 3-hydroxyacyl-[acyl-carrier-protein] dehydratase: CIT40_11850, fabZ.
12) trans-Oct-2-enoyl-[acp] => Octanoyl-[acp]. Octanoyl-[acp] + NAD+ <=> trans-Oct-2-enoyl-[acp] + NADH + H+ (R04958, EC 1.3.1.9). Catalysed by enoyl-[acyl-carrier protein] reductase I: fabI. Alternatively: Octanoyl-[acp] + NADP+ <=> trans-Oct-2-enoyl-[acp] + NADPH + H+ (R04959, EC 1.3.1.10). Catalysed by enoyl-[acyl-carrier protein] reductase I: fabI.
13) Octanoyl-[acp] + Malonyl-[acyl-carrier protein] => 3-Oxodecanoyl-[acp]. Octanoyl-[acp] + Malonyl-[acyl-carrier protein] <=> 3-Oxodecanoyl-[acp] + CO2 + Acyl-carrier protein (R04960, EC 2.3.1.179, 2.3.1.41). Catalysed by 3-oxoacyl-[acyl-carrier-protein] synthase I: fabB; 3-oxoacyl-[acyl-carrier-protein] synthase II: fabF, CIT40_11840, CIT40_11845.
14) 3-Oxodecanoyl-[acp] => (3R)-3-Hydroxydecanoyl-[acyl-carrier protein]. (3R)-3-Hydroxydecanoyl-[acyl-carrier protein] + NADP+ <=> 3-Oxodecanoyl-[acp] + NADPH (R04534, EC 1.1.1.100). Catalysed by 3-oxoacyl-[acyl-carrier protein] reductase: CIT40_01770, CIT40_03070, CIT40_08220, fabG, CIT40_13800, CIT40_21850, CIT40_23705, CIT40_27615, CIT40_27620, CIT40_28370, CIT40_29125.
15) (3R)-3-Hydroxydecanoyl-[acyl-carrier protein] => trans-Dec-2-enoyl-[acp]. (3R)-3-Hydroxydecanoyl-[acyl-carrier protein] <=> trans-Dec-2-enoyl-[acp] + H2O (R04535, EC 4.2.1.59). Catalysed by 3-hydroxyacyl-[acyl-carrier protein] dehydratase / trans-2-decenoyl-[acyl-carrier protein] isomerase: fabA; 3-hydroxyacyl-[acyl-carrier-protein] dehydratase: CIT40_11850, fabZ.
16) trans-Dec-2-enoyl-[acp] => Decanoyl-[acp]. Decanoyl-[acp] + NAD+ <=> trans-Dec-2-enoyl-[acp] + NADH + H+ (R04961, EC 1.3.1.9). Catalysed by enoyl-[acyl-carrier protein] reductase I: fabI. Alternatively: Decanoyl-[acp] + NADP+ <=> trans-Dec-2-enoyl-[acp] + NADPH + H+ (R04962, EC 1.3.1.10). Catalysed by enoyl-[acyl-carrier protein] reductase I: fabI.
17) Decanoyl-[acp] + Malonyl-[acyl-carrier protein] => 3-Oxododecanoyl-[acp]. Decanoyl-[acp] + Malonyl-[acyl-carrier protein] <=> 3-Oxododecanoyl-[acp] + CO2 + Acyl-carrier protein (R04963, EC 2.3.1.179, 2.3.1.41). Catalysed by 3-oxoacyl-[acyl-carrier-protein] synthase I: fabB; 3-oxoacyl-[acyl-carrier-protein] synthase II: fabF, CIT40_11840, CIT40_11845.
18) 3-Oxododecanoyl-[acp] => (3R)-3-Hydroxydodecanoyl-[acyl-carrier protein]. (3R)-3-Hydroxydodecanoyl-[acyl-carrier protein] + NADP+ <=> 3-Oxododecanoyl-[acp] + NADPH + H+ (R04964, EC 1.1.1.100). Catalysed by 3-oxoacyl-[acyl-carrier protein] reductase: CIT40_01770, CIT40_03070, CIT40_08220, fabG, CIT40_13800, CIT40_21850, CIT40_23705, CIT40_27615, CIT40_27620, CIT40_28370, CIT40_29125.
19) (3R)-3-Hydroxydodecanoyl-[acyl-carrier protein] => trans-Dodec-2-enoyl-[acp]. (3R)-3-Hydroxydodecanoyl-[acyl-carrier protein] <=> trans-Dodec-2-enoyl-[acp] + H2O (R04965, EC 4.2.1.59). Catalysed by 3-hydroxyacyl-[acyl-carrier protein] dehydratase / trans-2-decenoyl-[acyl-carrier protein] isomerase: fabA; 3-hydroxyacyl-[acyl-carrier-protein] dehydratase: CIT40_11850, fabZ.
20) trans-Dodec-2-enoyl-[acp] => Dodecanoyl-[acyl-carrier protein]. Dodecanoyl-[acyl-carrier protein] + NAD+ <=> trans-Dodec-2-enoyl-[acp] + NADH + H+ (R04724, EC 1.3.1.9). Catalysed by enoyl-[acyl-carrier protein] reductase I: fabI. Alternatively: Dodecanoyl-[acyl-carrier protein] + NADP+ <=> trans-Dodec-2-enoyl-[acp] + NADPH + H+ (R04725, EC 1.3.1.10). Catalysed by enoyl-[acyl-carrier protein] reductase I: fabI.
21) Dodecanoyl-[acyl-carrier protein] + Malonyl-[acyl-carrier protein] => 3-Oxotetradecanoyl-[acp]. Dodecanoyl-[acyl-carrier protein] + Malonyl-[acyl-carrier protein] <=> 3-Oxotetradecanoyl-[acp] + CO2 + Acyl-carrier protein (R04726, EC 2.3.1.179, 2.3.1.41). Catalysed by 3-oxoacyl-[acyl-carrier-protein] synthase I: fabB; 3-oxoacyl-[acyl-carrier-protein] synthase II: fabF, CIT40_11840, CIT40_11845.
22) 3-Oxotetradecanoyl-[acp] => (3R)-3-Hydroxytetradecanoyl-[acyl-carrier protein]. (3R)-3-Hydroxytetradecanoyl-[acyl-carrier protein] + NADP+ <=> 3-Oxotetradecanoyl-[acp] + NADPH + H+ (R04566, EC 1.1.1.100). Catalysed by 3-oxoacyl-[acyl-carrier protein] reductase: CIT40_01770, CIT40_03070, CIT40_08220, fabG, CIT40_13800, CIT40_21850, CIT40_23705, CIT40_27615, CIT40_27620, CIT40_28370, CIT40_29125.
23) (3R)-3-Hydroxytetradecanoyl-[acyl-carrier protein] => trans-Tetradec-2-enoyl-[acp]. (3R)-3-Hydroxytetradecanoyl-[acyl-carrier protein] <=> trans-Tetradec-2-enoyl-[acp] + H2O (R04568, EC 4.2.1.59). Catalysed by 3-hydroxyacyl-[acyl-carrier protein] dehydratase / trans-2-decenoyl-[acyl-carrier protein] isomerase: fabA; 3-hydroxyacyl-[acyl-carrier-protein] dehydratase: CIT40_11850, fabZ.
24) trans-Tetradec-2-enoyl-[acp] => Tetradecanoyl-[acp]. Tetradecanoyl-[acp] + NAD+ <=> trans-Tetradec-2-enoyl-[acp] + NADH + H+ (R04966, EC 1.3.1.9). Catalysed by enoyl-[acyl-carrier protein] reductase I: fabI. Alternatively: Tetradecanoyl-[acp] + NADP+ <=> trans-Tetradec-2-enoyl-[acp] + NADPH + H+ (R04967, EC 1.3.1.10). Catalysed by enoyl-[acyl-carrier protein] reductase I: fabI.
25) Tetradecanoyl-[acp] + Malonyl-[acyl-carrier protein] => 3-Oxohexadecanoyl-[acp]. Tetradecanoyl-[acp] + Malonyl-[acyl-carrier protein] <=> 3-Oxohexadecanoyl-[acp] + CO2 + Acyl-carrier protein (R04968, EC 2.3.1.179, 2.3.1.41). Catalysed by 3-oxoacyl-[acyl-carrier-protein] synthase I: fabB; 3-oxoacyl-[acyl-carrier-protein] synthase II: fabF, CIT40_11840, CIT40_11845.
26) 3-Oxohexadecanoyl-[acp] => (3R)-3-Hydroxypalmitoyl-[acyl-carrier protein]. (3R)-3-Hydroxypalmitoyl-[acyl-carrier protein] + NADP+ <=> 3-Oxohexadecanoyl-[acp] + NADPH + H+ (R04543, EC 1.1.1.100). Catalysed by 3-oxoacyl-[acyl-carrier protein] reductase: CIT40_01770, CIT40_03070, CIT40_08220, fabG, CIT40_13800, CIT40_21850, CIT40_23705, CIT40_27615, CIT40_27620, CIT40_28370, CIT40_29125.
27) (3R)-3-Hydroxypalmitoyl-[acyl-carrier protein] => trans-Hexadec-2-enoyl-[acp]. (3R)-3-Hydroxypalmitoyl-[acyl-carrier protein] <=> trans-Hexadec-2-enoyl-[acp] + H2O (R04544, EC 4.2.1.59). Catalysed by 3-hydroxyacyl-[acyl-carrier protein] dehydratase / trans-2-decenoyl-[acyl-carrier protein] isomerase: fabA; 3-hydroxyacyl-[acyl-carrier-protein] dehydratase: CIT40_11850, fabZ.
28) trans-Hexadec-2-enoyl-[acp] => Hexadecanoyl-[acp]. Hexadecanoyl-[acp] + NAD+ <=> trans-Hexadec-2-enoyl-[acp] + NADH + H+ (R04969, EC 1.3.1.9). Catalysed by enoyl-[acyl-carrier protein] reductase I: fabI. Alternatively: Hexadecanoyl-[acp] + NADP+ <=> trans-Hexadec-2-enoyl-[acp] + NADPH + H+ (R04970, EC 1.3.1.10). Catalysed by enoyl-[acyl-carrier protein] reductase I: fabI.

beta-Oxidation (module M00087, complete in this genome):
1) Palmitoyl-CoA => trans-Hexadec-2-enoyl-CoA. Palmitoyl-CoA + FAD <=> trans-Hexadec-2-enoyl-CoA + FADH2 (R01279, EC 1.3.8.7, 1.3.99.-). Catalysed by acyl-CoA dehydrogenase: CIT40_01690, CIT40_01765, CIT40_04990, CIT40_05125, CIT40_09180, CIT40_09215, CIT40_09455, CIT40_12050, CIT40_19260, CIT40_25795, CIT40_30555, CIT40_30695; acyl-CoA dehydrogenase: CIT40_06610.
2) trans-Hexadec-2-enoyl-CoA <=> (S)-3-Hydroxyhexadecanoyl-CoA. (S)-3-Hydroxyhexadecanoyl-CoA <=> trans-Hexadec-2-enoyl-CoA + H2O (R04738, EC 4.2.1.17). Catalysed by enoyl-CoA hydratase: CIT40_09675; 3-hydroxyacyl-CoA dehydrogenase / enoyl-CoA hydratase / 3-hydroxybutyryl-CoA epimerase: CIT40_02195, CIT40_06620.
3) (S)-3-Hydroxyhexadecanoyl-CoA <=> 3-Oxopalmitoyl-CoA. (S)-3-Hydroxyhexadecanoyl-CoA + NAD+ <=> 3-Oxopalmitoyl-CoA + NADH + H+ (R04737, EC 1.1.1.35). Catalysed by 3-hydroxyacyl-CoA dehydrogenase / enoyl-CoA hydratase / 3-hydroxybutyryl-CoA epimerase: CIT40_02195, CIT40_06620; 3-hydroxyacyl-CoA dehydrogenase: CIT40_28065.
4) 3-Oxopalmitoyl-CoA <=> Tetradecanoyl-CoA + Acetyl-CoA. Tetradecanoyl-CoA + Acetyl-CoA <=> CoA + 3-Oxopalmitoyl-CoA (R03991, EC 2.3.1.16). Catalysed by acetyl-CoA acyltransferase: CIT40_02960, CIT40_04505, CIT40_28055.
5) Tetradecanoyl-CoA => trans-Tetradec-2-enoyl-CoA. Tetradecanoyl-CoA + FAD <=> trans-Tetradec-2-enoyl-CoA + FADH2 (R03990, EC 1.3.8.7, 1.3.99.-). Catalysed by acyl-CoA dehydrogenase: CIT40_01690, CIT40_01765, CIT40_04990, CIT40_05125, CIT40_09180, CIT40_09215, CIT40_09455, CIT40_12050, CIT40_19260, CIT40_25795, CIT40_30555, CIT40_30695; acyl-CoA dehydrogenase: CIT40_06610.
6) trans-Tetradec-2-enoyl-CoA <=> (S)-3-Hydroxytetradecanoyl-CoA. (S)-3-Hydroxytetradecanoyl-CoA <=> trans-Tetradec-2-enoyl-CoA + H2O (R04740, EC 4.2.1.17). Catalysed by enoyl-CoA hydratase: CIT40_09675; 3-hydroxyacyl-CoA dehydrogenase / enoyl-CoA hydratase / 3-hydroxybutyryl-CoA epimerase: CIT40_02195, CIT40_06620.
7) (S)-3-Hydroxytetradecanoyl-CoA <=> 3-Oxotetradecanoyl-CoA. (S)-3-Hydroxytetradecanoyl-CoA + NAD+ <=> 3-Oxotetradecanoyl-CoA + NADH (R04739, EC 1.1.1.35). Catalysed by 3-hydroxyacyl-CoA dehydrogenase / enoyl-CoA hydratase / 3-hydroxybutyryl-CoA epimerase: CIT40_02195, CIT40_06620; 3-hydroxyacyl-CoA dehydrogenase: CIT40_28065.
8) 3-Oxotetradecanoyl-CoA <=> Lauroyl-CoA + Acetyl-CoA. Lauroyl-CoA + Acetyl-CoA <=> CoA + 3-Oxotetradecanoyl-CoA (R03858, EC 2.3.1.16). Catalysed by acetyl-CoA acyltransferase: CIT40_02960, CIT40_04505, CIT40_28055.
9) Lauroyl-CoA => 2-trans-Dodecenoyl-CoA. Lauroyl-CoA + FAD <=> 2-trans-Dodecenoyl-CoA + FADH2 (R03857, EC 1.3.8.7, 1.3.99.-). Catalysed by acyl-CoA dehydrogenase: CIT40_01690, CIT40_01765, CIT40_04990, CIT40_05125, CIT40_09180, CIT40_09215, CIT40_09455, CIT40_12050, CIT40_19260, CIT40_25795, CIT40_30555, CIT40_30695; acyl-CoA dehydrogenase: CIT40_06610.
10) 2-trans-Dodecenoyl-CoA <=> (S)-3-Hydroxydodecanoyl-CoA. (S)-3-Hydroxydodecanoyl-CoA <=> 2-trans-Dodecenoyl-CoA + H2O (R04170, EC 4.2.1.17). Catalysed by enoyl-CoA hydratase: CIT40_09675; 3-hydroxyacyl-CoA dehydrogenase / enoyl-CoA hydratase / 3-hydroxybutyryl-CoA epimerase: CIT40_02195, CIT40_06620.
11) (S)-3-Hydroxydodecanoyl-CoA <=> 3-Oxododecanoyl-CoA. (S)-3-Hydroxydodecanoyl-CoA + NAD+ <=> 3-Oxododecanoyl-CoA + NADH + H+ (R04741, EC 1.1.1.35). Catalysed by 3-hydroxyacyl-CoA dehydrogenase / enoyl-CoA hydratase / 3-hydroxybutyryl-CoA epimerase: CIT40_02195, CIT40_06620; 3-hydroxyacyl-CoA dehydrogenase: CIT40_28065.
12) 3-Oxododecanoyl-CoA <=> Decanoyl-CoA + Acetyl-CoA. Decanoyl-CoA + Acetyl-CoA <=> CoA + 3-Oxododecanoyl-CoA (R04742, EC 2.3.1.16). Catalysed by acetyl-CoA acyltransferase: CIT40_02960, CIT40_04505, CIT40_28055.
13) Decanoyl-CoA => trans-Dec-2-enoyl-CoA. Decanoyl-CoA + FAD <=> trans-Dec-2-enoyl-CoA + FADH2 (R04754, EC 1.3.8.7, 1.3.99.-). Catalysed by acyl-CoA dehydrogenase: CIT40_01690, CIT40_01765, CIT40_04990, CIT40_05125, CIT40_09180, CIT40_09215, CIT40_09455, CIT40_12050, CIT40_19260, CIT40_25795, CIT40_30555, CIT40_30695; acyl-CoA dehydrogenase: CIT40_06610.
14) trans-Dec-2-enoyl-CoA <=> (S)-Hydroxydecanoyl-CoA. (S)-Hydroxydecanoyl-CoA <=> trans-Dec-2-enoyl-CoA + H2O (R04744, EC 4.2.1.17). Catalysed by enoyl-CoA hydratase: CIT40_09675; 3-hydroxyacyl-CoA dehydrogenase / enoyl-CoA hydratase / 3-hydroxybutyryl-CoA epimerase: CIT40_02195, CIT40_06620.
15) (S)-Hydroxydecanoyl-CoA <=> 3-Oxodecanoyl-CoA. (S)-Hydroxydecanoyl-CoA + NAD+ <=> 3-Oxodecanoyl-CoA + NADH + H+ (R04743, EC 1.1.1.35). Catalysed by 3-hydroxyacyl-CoA dehydrogenase: CIT40_28065.
16) 3-Oxodecanoyl-CoA <=> Octanoyl-CoA + Acetyl-CoA. Octanoyl-CoA + Acetyl-CoA <=> CoA + 3-Oxodecanoyl-CoA (R03778, EC 2.3.1.16). Catalysed by acetyl-CoA acyltransferase: CIT40_02960, CIT40_04505, CIT40_28055.
17) Octanoyl-CoA => trans-Oct-2-enoyl-CoA. Octanoyl-CoA + FAD <=> trans-Oct-2-enoyl-CoA + FADH2 (R03777, EC 1.3.8.7, 1.3.99.-). Catalysed by acyl-CoA dehydrogenase: CIT40_01690, CIT40_01765, CIT40_04990, CIT40_05125, CIT40_09180, CIT40_09215, CIT40_09455, CIT40_12050, CIT40_19260, CIT40_25795, CIT40_30555, CIT40_30695; acyl-CoA dehydrogenase: CIT40_06610.
18) trans-Oct-2-enoyl-CoA <=> (S)-3-Hydroxyoctanoyl-CoA. (S)-3-Hydroxyoctanoyl-CoA <=> trans-Oct-2-enoyl-CoA + H2O (R04746, EC 4.2.1.17). Catalysed by enoyl-CoA hydratase: CIT40_09675; 3-hydroxyacyl-CoA dehydrogenase / enoyl-CoA hydratase / 3-hydroxybutyryl-CoA epimerase: CIT40_02195, CIT40_06620.
19) (S)-3-Hydroxyoctanoyl-CoA <=> 3-Oxooctanoyl-CoA. (S)-3-Hydroxyoctanoyl-CoA + NAD+ <=> 3-Oxooctanoyl-CoA + NADH + H+ (R04745, EC 1.1.1.35). Catalysed by 3-hydroxyacyl-CoA dehydrogenase / enoyl-CoA hydratase / 3-hydroxybutyryl-CoA epimerase: CIT40_02195, CIT40_06620; 3-hydroxyacyl-CoA dehydrogenase: CIT40_28065.
20) 3-Oxooctanoyl-CoA <=> Hexanoyl-CoA + Acetyl-CoA. Hexanoyl-CoA + Acetyl-CoA <=> CoA + 3-Oxooctanoyl-CoA (R04747, EC 2.3.1.16). Catalysed by acetyl-CoA acyltransferase: CIT40_02960, CIT40_04505, CIT40_28055.
21) Hexanoyl-CoA => trans-Hex-2-enoyl-CoA. Hexanoyl-CoA + FAD <=> trans-Hex-2-enoyl-CoA + FADH2 (R04751, EC 1.3.8.7, 1.3.99.-). Catalysed by acyl-CoA dehydrogenase: CIT40_01690, CIT40_01765, CIT40_04990, CIT40_05125, CIT40_09180, CIT40_09215, CIT40_09455, CIT40_12050, CIT40_19260, CIT40_25795, CIT40_30555, CIT40_30695; acyl-CoA dehydrogenase: CIT40_06610.
22) trans-Hex-2-enoyl-CoA <=> (S)-Hydroxyhexanoyl-CoA. (S)-Hydroxyhexanoyl-CoA <=> trans-Hex-2-enoyl-CoA + H2O (R04749, EC 4.2.1.17). Catalysed by enoyl-CoA hydratase: CIT40_09675; 3-hydroxyacyl-CoA dehydrogenase / enoyl-CoA hydratase / 3-hydroxybutyryl-CoA epimerase: CIT40_02195, CIT40_06620.
23) (S)-Hydroxyhexanoyl-CoA <=> 3-Oxohexanoyl-CoA. (S)-Hydroxyhexanoyl-CoA + NAD+ <=> 3-Oxohexanoyl-CoA + NADH + H+ (R04748, EC 1.1.1.35). Catalysed by 3-hydroxyacyl-CoA dehydrogenase / enoyl-CoA hydratase / 3-hydroxybutyryl-CoA epimerase: CIT40_02195, CIT40_06620; 3-hydroxyacyl-CoA dehydrogenase: CIT40_28065.
24) 3-Oxohexanoyl-CoA <=> Butanoyl-CoA + Acetyl-CoA. Acetyl-CoA + Butanoyl-CoA <=> CoA + 3-Oxohexanoyl-CoA (R01177, EC 2.3.1.16, 2.3.1.9). Catalysed by acetyl-CoA C-acetyltransferase: CIT40_01215, CIT40_02185, CIT40_02960, CIT40_04505, CIT40_06615, CIT40_09155, CIT40_12350, CIT40_12430, CIT40_18680, CIT40_23070, CIT40_28055.
25) Butanoyl-CoA <=> Crotonoyl-CoA. Butanoyl-CoA + FAD <=> FADH2 + Crotonoyl-CoA (R01175, EC 1.3.8.7, 1.3.99.-). Catalysed by acyl-CoA dehydrogenase: CIT40_01690, CIT40_01765, CIT40_04990, CIT40_05125, CIT40_09180, CIT40_09215, CIT40_09455, CIT40_12050, CIT40_19260, CIT40_25795, CIT40_30555, CIT40_30695; acyl-CoA dehydrogenase: CIT40_06610.
26) Crotonoyl-CoA <=> (S)-3-Hydroxybutanoyl-CoA. (S)-3-Hydroxybutanoyl-CoA <=> Crotonoyl-CoA + H2O (R03026, EC 4.2.1.17). Catalysed by enoyl-CoA hydratase: CIT40_09675; 3-hydroxyacyl-CoA dehydrogenase / enoyl-CoA hydratase / 3-hydroxybutyryl-CoA epimerase: CIT40_02195, CIT40_06620.
27) (S)-3-Hydroxybutanoyl-CoA <=> Acetoacetyl-CoA. (S)-3-Hydroxybutanoyl-CoA + NAD+ <=> Acetoacetyl-CoA + NADH + H+ (R01975, EC 1.1.1.35). Catalysed by 3-hydroxyacyl-CoA dehydrogenase / enoyl-CoA hydratase / 3-hydroxybutyryl-CoA epimerase: CIT40_02195, CIT40_06620; 3-hydroxyacyl-CoA dehydrogenase: CIT40_28065.
28) Acetoacetyl-CoA <=> Acetyl-CoA. 2 Acetyl-CoA <=> CoA + Acetoacetyl-CoA (R00238, EC 2.3.1.16, 2.3.1.9). Catalysed by acetyl-CoA C-acetyltransferase: CIT40_01215, CIT40_02185, CIT40_02960, CIT40_04505, CIT40_06615, CIT40_09155, CIT40_12350, CIT40_12430, CIT40_18680, CIT40_23070, CIT40_28055.

Fatty acid biosynthesis, initiation (module M00082, complete in this genome):
1) Acetyl-CoA => Malonyl-CoA. ATP + Acetyl-CoA + HCO3- <=> ADP + Orthophosphate + Malonyl-CoA (R00742, EC 6.4.1.2). Catalysed by acetyl-CoA carboxylase, biotin carboxylase subunit: accC (CIT40_14055); acetyl-CoA carboxylase carboxyl transferase subunit alpha: CIT40_01445; acetyl-CoA carboxylase carboxyl transferase subunit beta: accD (CIT40_31690); acetyl-CoA carboxylase biotin carboxyl carrier protein: accB (CIT40_14060).
2) Malonyl-CoA => Malonyl-[acyl-carrier protein]. Malonyl-CoA + Acyl-carrier protein <=> CoA + Malonyl-[acyl-carrier protein] (R01626, EC 2.3.1.39). Catalysed by [acyl-carrier-protein] S-malonyltransferase: fabD (CIT40_13145).
3) From the substrate of step 1: Acetyl-CoA => Acetyl-[acyl-carrier protein]. Reaction R01624. No gene is listed for this step.
4) Acetyl-[acyl-carrier protein] + Malonyl-[acyl-carrier protein] => Acetoacetyl-[acp]. Reaction R04355 (fabB, fabF, CIT40_11840, CIT40_11845), as in step 1 of module M00083.
- Alternative to steps 3-4: Acetyl-CoA + Malonyl-[acyl-carrier protein] => Acetoacetyl-[acp]. Acetyl-CoA + Malonyl-[acyl-carrier protein] <=> Acetoacetyl-[acp] + CoA + CO2 (R10707, EC 2.3.1.180). Catalysed by 3-oxoacyl-[acyl-carrier-protein] synthase III: CIT40_17385.

Further reactions:
- Hexadecanoic acid => Palmitoyl-CoA. ATP + Hexadecanoic acid + CoA <=> AMP + Palmitoyl-CoA + Diphosphate (R01280, EC 6.2.1.3). Catalysed by long-chain-fatty-acid---CoA ligase: CIT40_09240, CIT40_21780, pimA (CIT40_28060), CIT40_28580, CIT40_28735, CIT40_28875, CIT40_30490.
- Hexadecanoyl-[acp] => 3-Oxostearoyl-[acp]. Hexadecanoyl-[acp] + Malonyl-[acyl-carrier protein] <=> 3-Oxostearoyl-[acp] + Acyl-carrier protein + CO2 (R07762, EC 2.3.1.179, 2.3.1.41). Catalysed by 3-oxoacyl-[acyl-carrier-protein] synthase I: fabB; 3-oxoacyl-[acyl-carrier-protein] synthase II: fabF, CIT40_11840, CIT40_11845.
- 3-Oxostearoyl-[acp] => (3R)-3-Hydroxyoctadecanoyl-[acyl-carrier protein]. 3-Oxostearoyl-[acp] + NADPH + H+ <=> (3R)-3-Hydroxyoctadecanoyl-[acyl-carrier protein] + NADP+ (R07763, EC 1.1.1.100). Catalysed by 3-oxoacyl-[acyl-carrier protein] reductase: CIT40_01770, CIT40_03070, CIT40_08220, fabG, CIT40_13800, CIT40_21850, CIT40_23705, CIT40_27615, CIT40_27620, CIT40_28370, CIT40_29125.
- (3R)-3-Hydroxyoctadecanoyl-[acyl-carrier protein] => (2E)-Octadecenoyl-[acp]. (3R)-3-Hydroxyoctadecanoyl-[acyl-carrier protein] <=> (2E)-Octadecenoyl-[acp] + H2O (R07764, EC 2.3.1.-, 4.2.1.-). Catalysed by 3-hydroxyacyl-[acyl-carrier-protein] dehydratase: CIT40_11850, fabZ.
- (2E)-Octadecenoyl-[acp] => Octadecanoyl-[acyl-carrier protein]. (2E)-Octadecenoyl-[acp] + NADH + H+ <=> Octadecanoyl-[acyl-carrier protein] + NAD+ (R07765, EC 1.3.1.9). Catalysed by enoyl-[acyl-carrier protein] reductase I: fabI.
- Links Stearoyl-CoA and Oleoyl-CoA. Stearoyl-CoA + 2 Ferrocytochrome b5 + Oxygen + 2 H+ <=> Oleoyl-CoA + 2 Ferricytochrome b5 + 2 H2O (R02222, EC 1.14.19.1). Catalysed by stearoyl-CoA desaturase (Delta-9 desaturase): CIT40_27065.

Modules complete in this genome:
- beta-Oxidation, acyl-CoA synthesis (M00086)
- Fatty acid biosynthesis, initiation (M00082)
- Fatty acid biosynthesis, elongation (M00083)
- beta-Oxidation (M00087)
